isoleucinedegradationI in an organism or community that the file does not name
Subsystem of PlantCoreMetabolism v1.3.0 (cropsinsilico/tissue-specific-FBA-models), a genome-scale metabolic model of an organism or community that the file does not name. It holds 3 reactions.

1. 2KETO-3METHYLVALERATE-RXN:NIL
   CO-A + 2-KETO-3-METHYL-VALERATE + NAD => 2-METHYL-BUTYRYL-COA + CARBON-DIOXIDE + NADH  (mitochondrion)

2. TIGLYLCOA-HYDROXY-RXN:Enoyl-CoA hydratase, EC 4.2.1.17
   H2O + CPD-1083 => 2-METHYL-3-HYDROXY-BUTYRYL-COA  (mitochondrion)

3. METHYLACETOACETYLCOATHIOL-RXN:Acetyl-CoA C-acyltransferase, EC 2.3.1.9
   CO-A + 2-METHYL-ACETO-ACETYL-COA => PROPIONYL-COA + ACETYL-COA  (mitochondrion)